# Cardiolipin Biosynthesis CL(i-14:0/22:0/i-24:0/i-24:0) (SMP0253398, PW255166)

Organism: Homo sapiens
Category: Metabolite Pathway / Metabolic

## Description
Cardiolipin (CL) is an important component of the inner mitochondrial membrane where it constitutes about 20% of the total lipid composition. It is essential for the optimal function of numerous enzymes that are involved in mitochondrial energy metabolism (Wikipedia). Cardiolipin biosynthesis occurs mainly in the mitochondria, but there also exists an alternative synthesis route for CDP-diacylglycerol that takes place in the endoplasmic reticulum. This second route may supplement this pathway. All membrane-localized enzymes are coloured dark green in the image. First, dihydroxyacetone phosphate (or glycerone phosphate) from glycolysis is used by the cytosolic enzyme glycerol-3-phosphate dehydrogenase [NAD(+)] to synthesize sn-glycerol 3-phosphate. Second, the mitochondrial outer membrane enzyme glycerol-3-phosphate acyltransferase esterifies an acyl-group to the sn-1 position of sn-glycerol 3-phosphate to form 1-acyl-sn-glycerol 3-phosphate (lysophosphatidic acid or LPA). Third, the enzyme 1-acyl-sn-glycerol-3-phosphate acyltransferase converts LPA into phosphatidic acid (PA or 1,2-diacyl-sn-glycerol 3-phosphate) by esterifying an acyl-group to the sn-2 position of the glycerol backbone. PA is then transferred to the inner mitochondrial membrane to continue cardiolipin synthesis. Fourth, magnesium-dependent phosphatidate cytidylyltransferase catalyzes the conversion of PA into CDP-diacylglycerol. Fifth, CDP-diacylglycerol--glycerol-3-phosphate 3-phosphatidyltransferase synthesizes phosphatidylglycerophosphate (PGP). Sixth, phosphatidylglycerophosphatase and protein-tyrosine phosphatase dephosphorylates PGP to form phosphatidylglycerol (PG). Last, cardiolipin synthase catalyzes the synthesis of cardiolipin by transferring a phosphatidyl group from a second CDP-diacylglycerol to PG. It requires a divalent metal cation cofactor.

## Reactions among these elements
1. Dihydroxyacetone phosphate + NADH => Glycerol 3-phosphate + NAD; enzyme: Glycerol-3-phosphate dehydrogenase [NAD(+)], cytoplasmic (GPD1)
2. Isotetradecanoyl-CoA + Glycerol 3-phosphate => Coenzyme A + LysoPA(i-14:0/0:0); enzyme: Glycerol-3-phosphate acyltransferase (GPAM)

## Proteins
Glycerol-3-phosphate dehydrogenase [NAD(+)], cytoplasmic (GPD1, P21695); 1-Acyl-sn-glycerol-3-phosphate acyltransferase epsilon (AGPAT5, Q9NUQ2); Phosphatidate cytidylyltransferase 2 (CDS2, O95674); CDP-diacylglycerol--glycerol-3-phosphate 3-phosphatidyltransferase, mitochondrial (PGS1, Q32NB8); Phosphatidylglycerophosphatase and protein-tyrosine phosphatase 1 (PTPMT1, Q8WUK0); Cardiolipin synthase (CRLS1, Q9UJA2); Glycerol-3-phosphate acyltransferase

## Genes in the diagram
GPAM

## Metabolites
CDP-DG(i-24:0/i-24:0); Coenzyme A; Cytidine monophosphate; Cytidine triphosphate; Dihydroxyacetone phosphate; Docosanoyl-CoA; Glycerol 3-phosphate; Hydrogen Ion; Isotetradecanoyl-CoA; LysoPA(i-14:0/0:0); NAD; NADH; PG(16:0/16:0); Phosphate; Pyrophosphate; Water

## References
PMID 16678169, PMID 21173190, PMID 22409430, PMID 16460752, PMID 24549054, PMID 7772607, PMID 14702039, PMID 17974005